AGORA 1.03 Kluyvera ascorbata ATCC 33433: Aminosugar metabolism
Organism: Kluyvera ascorbata ATCC 33433
13 reactions and 16 genes.

1. N-Acetylneuraminate lyase (ACNML), EC 4.1.3.3
   N-acetylneuraminate -> N-acetyl-D-mannosamine + pyruvate  (cytosol)
   Genes: g.241367.CDS.3784 or g.241367.CDS.3784

2. N-Acetyl-D-Mannosamine Kinase (AMANK), EC 2.7.1.60
   N-acetyl-D-mannosamine + ATP -> N-acetyl-D-mannosamine 6-phosphate(2-) + ADP + H+  (cytosol)
   Genes: g.241367.CDS.153 or g.241367.CDS.3293

3. N-acetylmannosamine 6-phosphate epimerase (AMANAPEr), EC 5.1.3.9
   N-acetyl-D-mannosamine 6-phosphate(2-) <-> N-acetyl-D-glucosamine 6-phosphate(2-)  (cytosol)
   Genes: g.241367.CDS.3638

4. Phosphoacetylglucosamine Mutase (ACGAMPM), EC 5.4.2.3
   N-acetyl-D-glucosamine 6-phosphate(2-) <-> N-Acetyl-D-glucosamine 1-phosphate  (cytosol)
   Genes: g.241367.CDS.2604

5. UDP-N-Acetylglucosamine Diphosphorylase (UAGDP), EC 2.7.7.23
   N-Acetyl-D-glucosamine 1-phosphate + H+ + UTP -> Diphosphate + UDP-N-acetyl-alpha-D-glucosamine(2-)  (cytosol)
   Genes: (g.241367.CDS.1155 and g.241367.CDS.1155) or g.241367.CDS.738

6. UDP-N-acetylglucosamine 2-epimerase (UAG2E), EC 5.1.3.14
   UDP-N-acetyl-alpha-D-glucosamine(2-) <-> UDP-N-acetyl-D-mannosamine  (cytosol)
   Genes: g.241367.CDS.3183

7. UDP-N-acetyl-D-glucosamine 2-epimerase (Hydrolysis) (UAG2EMA), EC 3.2.1.183, 5.1.3.14, 5.1.3.7
   H2O + UDP-N-acetyl-alpha-D-glucosamine(2-) <-> N-acetyl-D-mannosamine + H+ + UDP  (cytosol)
   Genes: g.241367.CDS.3183

8. UDP-N-Acetylglucosamine 4-Epimerase (UAG4E), EC 5.1.3.2, 5.1.3.7
   UDP-N-acetyl-alpha-D-glucosamine(2-) <-> UDP-N-acetyl-D-galactosamine(2-)  (cytosol)
   Genes: g.241367.CDS.425 or (g.241367.CDS.425 or g.241367.CDS.4035)

9. UDP-N-acetylglucosamine acyltransferase (UAGAAT), EC 2.3.1.129
   (R)-3-Hydroxytetradecanoyl-[acyl-carrier protein] + UDP-N-acetyl-alpha-D-glucosamine(2-) <-> acyl carrier protein + UDP-3-O-(3-hydroxytetradecanoyl)-N-acetylglucosamine  (cytosol)
   Genes: g.241367.CDS.336

10. UDP-N-acetylglucosamine 1-carboxyvinyltransferase (EC 2.5.1.7) (UAGCVT_r)
   Phosphoenolpyruvate + UDP-N-acetyl-alpha-D-glucosamine(2-) <-> phosphate + UDP-N-acetyl-3-O-(1-carboxyvinyl)-D-glucosamine  (cytosol)
   Genes: g.241367.CDS.951

11. N-Acetylglucosamine-6-Phosphate Deacetylase (AGDC), EC 3.5.1.25
   N-acetyl-D-glucosamine 6-phosphate(2-) + H2O -> acetate + D-Glucosamine 6-phosphate  (cytosol)
   Genes: g.241367.CDS.1948 or g.241367.CDS.944

12. Glucosamine-6-Phosphate Deaminase (G6PDA), EC 3.5.99.6
   D-Glucosamine 6-phosphate + H2O -> D-Fructose 6-phosphate + Ammonium  (cytosol)
   Genes: g.241367.CDS.1810

13. Glutamine-Fructose-6-Phosphate Transaminase (GF6PTA), EC 2.6.1.16
   D-Fructose 6-phosphate + L-glutamine -> D-Glucosamine 6-phosphate + L-glutamate(1-)  (cytosol)
   Genes: g.241367.CDS.1497